One subsystem of Path2Models BMID000000140502, a genome-scale metabolic model of Streptococcus thermophilus (strain ATCC BAA-491 / LMD-9): 4 reactions and 3 genes.
The model assigns no subsystems; reactions are grouped by the KEGG pathway of their KEGG reaction, so a group may be only a fragment of its pathway. Arrows are two-way because the pipeline did not curate directions.

reaction | equation | compartment | EC | gene rule | PMID
D-glyceraldehyde-3-phosphate aldose-ketose-isomerase | glycerone phosphate <=> D-glyceraldehyde 3-phosphate | intracellular | 5.3.1.1 | STER_0525 or MetaCyc_GJ9F_525_MONOMER | -
1D-myo-Inositol 3-phosphate phosphohydrolase | H2O + 1D-myo-inositol 3-phosphate(2-) <=> myo-inositol + phosphate | intracellular | 3.1.3.25 | STER_1004 | -
1D-myo-Inositol 4-phosphate phosphohydrolase | H2O + 1D-myo-inositol 4-phosphate(2-) <=> myo-inositol + phosphate | intracellular | 3.1.3.25 | STER_1004 | -
1D-myo-Inositol 1-phosphate phosphohydrolase | H2O + 1D-myo-inositol 1-phosphate(2-) <=> myo-inositol + phosphate | intracellular | 3.1.3.25 | STER_1004 | -

Subsystem: Inositol phosphate metabolism